# Cardiolipin Biosynthesis CL(18:0/16:1(9Z)/20:2(11Z,14Z)/22:5(7Z,10Z,13Z,16Z,19Z)) (SMP0212274)

Organism: Homo sapiens
Category: Metabolite Pathway / Metabolic

## Description
Cardiolipin (CL) is an important component of the inner mitochondrial membrane where it constitutes about 20% of the total lipid composition. It is essential for the optimal function of numerous enzymes that are involved in mitochondrial energy metabolism (Wikipedia). Cardiolipin biosynthesis occurs mainly in the mitochondria, but there also exists an alternative synthesis route for CDP-diacylglycerol that takes place in the endoplasmic reticulum. This second route may supplement this pathway. All membrane-localized enzymes are coloured dark green in the image. First, dihydroxyacetone phosphate (or glycerone phosphate) from glycolysis is used by the cytosolic enzyme glycerol-3-phosphate dehydrogenase [NAD(+)] to synthesize sn-glycerol 3-phosphate. Second, the mitochondrial outer membrane enzyme glycerol-3-phosphate acyltransferase esterifies an acyl-group to the sn-1 position of sn-glycerol 3-phosphate to form 1-acyl-sn-glycerol 3-phosphate (lysophosphatidic acid or LPA). Third, the enzyme 1-acyl-sn-glycerol-3-phosphate acyltransferase converts LPA into phosphatidic acid (PA or 1,2-diacyl-sn-glycerol 3-phosphate) by esterifying an acyl-group to the sn-2 position of the glycerol backbone. PA is then transferred to the inner mitochondrial membrane to continue cardiolipin synthesis. Fourth, magnesium-dependent phosphatidate cytidylyltransferase catalyzes the conversion of PA into CDP-diacylglycerol. Fifth, CDP-diacylglycerol--glycerol-3-phosphate 3-phosphatidyltransferase synthesizes phosphatidylglycerophosphate (PGP). Sixth, phosphatidylglycerophosphatase and protein-tyrosine phosphatase dephosphorylates PGP to form phosphatidylglycerol (PG). Last, cardiolipin synthase catalyzes the synthesis of cardiolipin by transferring a phosphatidyl group from a second CDP-diacylglycerol to PG. It requires a divalent metal cation cofactor.

## Reactions among these elements
1. Dihydroxyacetone phosphate + NADH => Glycerol 3-phosphate + NAD; enzyme: Glycerol-3-phosphate dehydrogenase [NAD(+)], cytoplasmic (GPD1)
2. LysoPA(18:0/0:0) + Palmitoleyl-CoA => PA(18:0/16:1(9Z)) + Coenzyme A; enzyme: 1-Acyl-sn-glycerol-3-phosphate acyltransferase epsilon (AGPAT5)
3. Cytidine triphosphate + PA(18:0/16:1(9Z)) => Pyrophosphate + CDP-DG(18:0/16:1(9Z)); enzyme: Phosphatidate cytidylyltransferase 2 (CDS2)
4. CDP-DG(18:0/16:1(9Z)) + Glycerol 3-phosphate => PGP(18:0/16:1(9Z)) + Cytidine monophosphate; enzyme: CDP-diacylglycerol--glycerol-3-phosphate 3-phosphatidyltransferase, mitochondrial (PGS1)

## Proteins
Glycerol-3-phosphate dehydrogenase [NAD(+)], cytoplasmic (GPD1, P21695); 1-Acyl-sn-glycerol-3-phosphate acyltransferase epsilon (AGPAT5, Q9NUQ2); Phosphatidate cytidylyltransferase 2 (CDS2, O95674); CDP-diacylglycerol--glycerol-3-phosphate 3-phosphatidyltransferase, mitochondrial (PGS1, Q32NB8); Phosphatidylglycerophosphatase and protein-tyrosine phosphatase 1 (PTPMT1, Q8WUK0); Cardiolipin synthase (CRLS1, Q9UJA2); Glycerol-3-phosphate acyltransferase

## Genes in the diagram
GPAM

## Metabolites
CDP-DG(18:0/16:1(9Z)); Coenzyme A; Cytidine monophosphate; Cytidine triphosphate; Dihydroxyacetone phosphate; Glycerol 3-phosphate; Heptadecanoyl-CoA; Hydrogen Ion; LysoPA(18:0/0:0); NAD; NADH; PA(18:0/16:1(9Z)); Palmitoleyl-CoA; PG(16:0/16:0); PGP(18:0/16:1(9Z)); Phosphate; Pyrophosphate; Water

## References
PMID 16678169, PMID 21173190, PMID 22409430, PMID 16460752, PMID 24549054, PMID 7772607, PMID 14702039, PMID 17974005